Path2Models BMID000000141342: Peptidoglycan biosynthesis
Organism: Caulobacter crescentus (strain ATCC 19089 / CB15)
14 reactions and 19 genes.
The model assigns no subsystems; reactions are grouped by the KEGG pathway of their KEGG reaction, so a group may be only a fragment of its pathway. Arrows are two-way because the pipeline did not curate directions.

1. UDP-N-acetylmuramoyl-L-alanyl-D-glutamyl-meso-2,6-diaminoheptanedioate:D-alanyl-D-alanine ligase(ADP-forming), EC 6.3.2.10, 6.3.2.15
   H(+) + UDP-N-acetylmuramoyl-L-alanyl-D-glutamyl-6-carboxy-L-lysyl-D-alanyl-D-alanine + ADP + phosphate <=> UDP-N-acetylmuramoyl-L-alanyl-D-gamma-glutamyl-meso-2,6-diaminoheptanedioate(4-) + ATP + D-alanyl-D-alanine  (intracellular)
   Genes: CC_2558 or MetaCyc_CC2558_MONOMER

2. D-alanine:D-alanine ligase (ADP-forming), EC 6.3.2.4
   H(+) + D-alanyl-D-alanine + ADP + phosphate <=> 2 D-alanine zwitterion + ATP  (intracellular)
   Genes: CC_2543 or MetaCyc_CC2543_MONOMER

3. UDP-N-acetylmuramoyl-L-alanyl-D-glutamyl-L-lysine:alanyl-D-alanine ligase (ADP-forming), EC 6.3.2.10
   H(+) + ADP + UDP-N-acetyl-alpha-D-muramoyl-L-alanyl-gamma-D-glutamyl-L-lysyl-D-alanyl-D-alanine + phosphate <=> ATP + D-alanyl-D-alanine + UDP-N-acetylmuramoyl-L-alanyl-D-gamma-glutamyl-L-lysine(3-)  (intracellular)
   Genes: CC_2558

4. UDP-N-acetylmuramoyl-L-alanyl-D-glutamate:(L)-meso-2,6-diaminoheptanedioate gamma-ligase (ADP-forming), EC 6.3.2.13
   H(+) + UDP-N-acetylmuramoyl-L-alanyl-D-gamma-glutamyl-meso-2,6-diaminoheptanedioate(4-) + ADP + phosphate <=> ATP + meso-2,6-diaminopimelic acid dizwitterion + UDP-N-acetylmuramoyl-L-alanyl-D-glutamate(4-)  (intracellular)
   Genes: CC_2559 or MetaCyc_CC2559_MONOMER

5. UDP-N-acetylmuramoyl-L-alanine:D-glutamate ligase(ADP-forming), EC 6.3.2.9
   H(+) + ADP + phosphate + UDP-N-acetylmuramoyl-L-alanyl-D-glutamate(4-) <=> UDP-N-acetylmuramoyl-L-alaninate(3-) + ATP + D-glutamate  (intracellular)
   Genes: CC_2556 or MetaCyc_CC2556_MONOMER

6. UDP-N-acetylmuramate:L-alanine ligase (ADP-forming), EC 6.3.2.8
   H(+) + UDP-N-acetylmuramoyl-L-alaninate(3-) + ADP + phosphate <=> ATP + L-alanine zwitterion + UDP-N-acetyl-alpha-D-muramate  (intracellular)
   Genes: CC_2546 or MetaCyc_CC2546_MONOMER

7. UDP-N-acetylmuramate:NADP+ oxidoreductase, EC 1.1.1.158
   H(+) + NADH(2-) + UDP-N-acetyl-3-O-(1-carboxylatovinyl)-alpha-D-glucosamine <=> UDP-N-acetyl-alpha-D-muramate + NAD(+)  (intracellular)
   Genes: CC_2545

8. UDP-N-acetylmuramate:NADP+ oxidoreductase, EC 1.1.1.158
   H(+) + UDP-N-acetyl-3-O-(1-carboxylatovinyl)-alpha-D-glucosamine + NADPH <=> NADP(+) + UDP-N-acetyl-alpha-D-muramate  (intracellular)
   Genes: CC_2545 or MetaCyc_CC2545_MONOMER

9. undecaprenyl-diphosphate phosphohydrolase, EC 3.6.1.27
   H2O + Undecaprenyl diphosphate <=> H(+) + ditrans,octacis-undecaprenyl phosphate + phosphate  (intracellular)
   Genes: CC_3605

10. ATP:undecaprenol phosphotransferase, EC 2.7.1.66
   H(+) + ADP + ditrans,octacis-undecaprenyl phosphate <=> ATP + di-trans,poly-cis-undecaprenol  (intracellular)
   Genes: MetaCyc_CC3605_MONOMER

11. UDP-N-acetylmuramoyl-L-alanyl-gamma-D-glutamyl-meso-2,6-diaminopimeloyl-D-alanyl-D-alanine:undecaprenyl-phosphate phospho-N-acetylmuramoyl-pentapeptide-transferase, EC 2.7.8.13
   UDP-N-acetylmuramoyl-L-alanyl-D-glutamyl-6-carboxy-L-lysyl-D-alanyl-D-alanine + ditrans,octacis-undecaprenyl phosphate <=> N-acetylmuramoyl-L-alanyl-D-glutamyl-meso-2,6-diaminopimelyl-D-alanyl-D-alanine-diphosphoundecaprenol + UMP(2-)  (intracellular)
   Genes: MetaCyc_CC2557_MONOMER

12. UDP-N-acetyl-D-glucosamine:undecaprenyl-diphospho-N-acetylmuramoyl-L-alanyl-gamma-D-glutamyl-meso-2,6-diaminopimeloyl-D-alanyl-D-alanine 4-beta-N-acetylglucosaminlytransferase, EC 2.4.1.227
   H(+) + N-acetylmuramoyl-L-alanyl-D-glutamyl-meso-2,6-diaminopimelyl-D-alanyl-D-alanine-diphosphoundecaprenyl-N-acetylglucosamine + UDP <=> N-acetylmuramoyl-L-alanyl-D-glutamyl-meso-2,6-diaminopimelyl-D-alanyl-D-alanine-diphosphoundecaprenol + UDP-N-acetyl-alpha-D-glucosamine(2-)  (intracellular)
   Genes: CC_2551 or MetaCyc_CC2551_MONOMER

13. Phosphoenolpyruvate:UDP-N-acetyl-D-glucosamine 1-carboxyvinyl-transferase, EC 2.5.1.7
   UDP-N-acetyl-alpha-D-glucosamine(2-) + phosphoenolpyruvate <=> UDP-N-acetyl-3-O-(1-carboxylatovinyl)-alpha-D-glucosamine + phosphate  (intracellular)
   Genes: CC_2350 or MetaCyc_CC2350_MONOMER

14. UDP-N-acetyl-D-glucosamine:N-acetyl-alpha-D-muramyl(oyl-L-Ala-gamma-D-Glu-L-Lys-D-Ala-D-Ala)-diphosphoundecaprenol 4-beta-N-acetylglucosaminlytransferase, EC 2.4.1.227
   H(+) + undecaprenyldiphosphonato-N-acetyl-(N-acetylglucosaminyl)muramoyl-L-alanyl-gamma-D-glutamyl-L-lysyl-D-alanyl-D-alanine + UDP <=> undecaprenyldiphosphonato-N-acetylmuramoyl-L-alanyl-D-gamma-glutamyl-L-lysyl-D-alanyl-D-alanine + UDP-N-acetyl-alpha-D-glucosamine(2-)  (intracellular)
   Genes: CC_2551

Genes: CC_2558, MetaCyc_CC2558_MONOMER, CC_2559, MetaCyc_CC2559_MONOMER, CC_2546, MetaCyc_CC2546_MONOMER, CC_2556, MetaCyc_CC2556_MONOMER, CC_2543, MetaCyc_CC2543_MONOMER, CC_2350, MetaCyc_CC2350_MONOMER, CC_2545, MetaCyc_CC2545_MONOMER, CC_3605, CC_2551, MetaCyc_CC2551_MONOMER, MetaCyc_CC3605_MONOMER, MetaCyc_CC2557_MONOMER